One subsystem of ZS_bin_21_pep (JianfengLiu1/Biohydrogen_GEMs_iMeta), a genome-scale metabolic model of an organism or community that the file does not name: 49 reactions and 30 genes.
The model file names no subsystems; reactions are grouped by the subsystem or pathway that their identifiers have in BiGG, VMH, KEGG or MetaCyc, so a group may be only a fragment of its pathway.

1. Acetyl-CoA:acetoacetyl-CoA transferase, EC 2.8.3.8, 2.8.3.9
   Acetoacetate + Acetyl-CoA => Acetoacetyl-CoA + Acetate  (cytosol)
   Genes: ZS_bin_21_GM000959

2. N-acetylmuramate 6-phosphate hydrolase, EC 4.2.1.126
   N-acetylmuramate 6-phosphate + H2O => N-Acetyl-D-glucosamine 6-phosphate + D-Lactate  (cytosol)

3. N-acetylglucosamine-6-phosphate deacetylase, EC 3.5.1.25
   N-Acetyl-D-glucosamine 6-phosphate + H2O => Acetate + D-Glucosamine 6-phosphate  (cytosol)
   Genes: ZS_bin_21_GM000409 or ZS_bin_21_GM000523 or ZS_bin_21_GM000738

4. Glucosamine-6-phosphate deaminase, EC 3.5.99.6
   D-Glucosamine 6-phosphate + H2O => D-Fructose 6-phosphate + Ammonium  (cytosol)
   Genes: ZS_bin_21_GM000424

5. D-fructose 6-phosphate phosphatase
   D-Fructose 6-phosphate + H2O => D-Fructose + Phosphate  (cytosol)

6. Hexokinase (D-fructose:ATP), EC 2.7.1.1, 2.7.1.4
   ATP + D-Fructose => ADP + D-Fructose 6-phosphate + H+  (cytosol)
   Genes: ZS_bin_21_GM000384

7. Mannose-6-phosphate isomerase, EC 5.3.1.8
   D-Mannose 6-phosphate <=> D-Fructose 6-phosphate  (cytosol)
   Genes: ZS_bin_21_GM000303

8. N-acetylmannosamine 6-phosphate epimerase, EC 5.1.3.9
   N-Acetyl-D-mannosamine 6-phosphate <=> N-Acetyl-D-glucosamine 6-phosphate  (cytosol)

9. N-Acetylneuraminate lyase, EC 4.1.3.3
   N-Acetylneuraminate => N-Acetyl-D-mannosamine + Pyruvate  (cytosol)
   Genes: ZS_bin_21_GM000482

10. Adenosine hydrolase, EC 3.2.2.1, 3.2.2.7, 3.2.2.8
   Adenosine + H2O => Adenine + D-Ribose  (cytosol)
   Genes: ZS_bin_21_GM000371

11. 3,5-cyclic-nucleotide phosphodiesterase
   Cyclic diguanosine monophosphate + H2O => 5-Phosphoguanylyl(3->5)guanosine + H+  (cytosol)
   Genes: ZS_bin_21_GM000333 or ZS_bin_21_GM000591 or ZS_bin_21_GM000988

12. Cytidine hydrolase, EC 3.2.2.3, 3.2.2.8
   Cytidine + H2O => Cytosine + D-Ribose  (cytosol)
   Genes: ZS_bin_21_GM000371

13. 2-dehydro-3-deoxygluconokinase, EC 2.7.1.178, 2.7.1.45
   2-Dehydro-3-deoxy-D-gluconate + ATP => 2-Dehydro-3-deoxy-D-gluconate 6-phosphate + ADP + H+  (cytosol)
   Genes: ZS_bin_21_GM000539

14. Deoxyribokinase, EC 2.7.1.15
   ATP + Deoxyribose => 2-Deoxy-D-ribose 5-phosphate + ADP + H+  (cytosol)

15. Deoxyribose-phosphate aldolase, EC 4.1.2.4
   2-Deoxy-D-ribose 5-phosphate => Acetaldehyde + Glyceraldehyde 3-phosphate  (cytosol)
   Genes: ZS_bin_21_GM000445

16. Tagatose-bisphosphate aldolase, EC 4.1.2.40
   D-Tagatose 1,6-biphosphate <=> Dihydroxyacetone phosphate + Glyceraldehyde 3-phosphate  (cytosol)

17. A-galactosidase (melibiose), EC 3.2.1.22
   H2O + Melibiose => D-Galactose + D-Glucose  (cytosol)
   Genes: ZS_bin_21_GM000362

18. Galactokinase, EC 2.7.1.6
   ATP + D-Galactose <=> ADP + Alpha-D-Galactose 1-phosphate + H+  (cytosol)
   Genes: ZS_bin_21_GM001004

19. UDPglucose--hexose-1-phosphate uridylyltransferase, EC 2.7.7.12
   Alpha-D-Galactose 1-phosphate + UDPglucose <=> D-Glucose 1-phosphate + UDPgalactose  (cytosol)

20. Maltodextrin phosphorylase (maltopentaose), EC 2.4.1.1
   Maltopentaose + Phosphate <=> D-Glucose 1-phosphate + Maltotetraose  (cytosol)
   Genes: ZS_bin_21_GM001119

21. Maltodextrin phosphorylase (maltohexaose), EC 2.4.1.1
   Maltohexaose + Phosphate <=> D-Glucose 1-phosphate + Maltopentaose  (cytosol)
   Genes: ZS_bin_21_GM001119

22. Maltodextrin phosphorylase (maltoheptaose), EC 2.4.1.1
   Maltoheptaose + Phosphate <=> D-Glucose 1-phosphate + Maltohexaose  (cytosol)
   Genes: ZS_bin_21_GM001119

23. Phosphoglucomutase, EC 5.4.2.2, 5.4.2.5, 5.4.2.8
   D-Glucose 1-phosphate <=> D-Glucose 6-phosphate  (cytosol)
   Genes: ZS_bin_21_GM000321

24. Amylomaltase (maltohexaose), EC 2.4.1.25
   Maltose + Maltohexaose => D-Glucose + Maltoheptaose  (cytosol)
   Genes: ZS_bin_21_GM000281

25. Amylomaltase (maltopentaose), EC 2.4.1.25
   Maltose + Maltopentaose => D-Glucose + Maltohexaose  (cytosol)
   Genes: ZS_bin_21_GM000281

26. Amylomaltase (maltotetraose), EC 2.4.1.25
   Maltose + Maltotetraose => D-Glucose + Maltopentaose  (cytosol)
   Genes: ZS_bin_21_GM000281

27. Maltooligosyltrehalose synthase (maltotetraose)
   Maltotetraose => Maltosyltrehalose  (cytosol)

28. Maltooligosyltrehalose trehalohydrolase (maltosyltrehalose)
   H2O + Maltosyltrehalose => Maltose + Trehalose  (cytosol)

29. Amylomaltase (maltotriose), EC 2.4.1.25
   Maltose + Maltotriose => D-Glucose + Maltotetraose  (cytosol)
   Genes: ZS_bin_21_GM000281

30. Maltose trehalose isomerase, EC 5.4.99.16
   Trehalose <=> Maltose  (cytosol)

31. UDPglucose 4-epimerase, EC 5.1.3.2
   UDPglucose <=> UDPgalactose  (cytosol)
   Genes: ZS_bin_21_GM000228

32. Phosphofructokinase, EC 2.7.1.11, 2.7.1.144, 2.7.1.56
   ATP + D-Tagatose 6-phosphate => ADP + H+ + D-Tagatose 1,6-biphosphate  (cytosol)
   Genes: ZS_bin_21_GM000080

33. Phosphomannomutase, EC 5.4.2.8
   D-Mannose 1-phosphate <=> D-Mannose 6-phosphate  (cytosol)
   Genes: ZS_bin_21_GM000321

34. Phosphopentomutase, EC 5.4.2.2, 5.4.2.7
   Alpha-D-Ribose 1-phosphate <=> Alpha-D-Ribose 5-phosphate  (cytosol)
   Genes: ZS_bin_21_GM000321 or ZS_bin_21_GM000446

35. Ribose 5-phosphate phosphatase
   H2O + Alpha-D-Ribose 5-phosphate => Phosphate + D-Ribose  (cytosol)
   Genes: ZS_bin_21_GM000023

36. L(+)-tartrate dehydratase, EC 4.2.1.32
   L-tartrate => H2O + Oxaloacetate  (cytosol)
   Genes: ZS_bin_21_GM000514

37. Taurine dioxygenase, EC 1.14.11.17
   2-Oxoglutarate + O2 + Taurine => Aminoacetaldehyde + CO2 + H+ + Sulfite + Succinate  (cytosol)

38. Propanoyl-CoA: succinate CoA-transferase, EC 2.8.3.1
   Propanoyl-CoA + Succinate => Propionate (n-C3:0) + Succinyl-CoA  (cytosol)

39. Propionate kinase, EC 2.7.2.15
   ADP + Propanoyl phosphate <=> ATP + Propionate (n-C3:0)  (cytosol)
   Genes: ZS_bin_21_GM000991

40. Methylmalonyl-CoA mutase
   Succinyl-CoA => (S)-Methylmalonyl-CoA  (cytosol)

41. Methylmalonyl-CoA decarboxylase, EC 4.1.1.41, 4.1.1.9
   H+ + (S)-Methylmalonyl-CoA => CO2 + Propanoyl-CoA  (cytosol)

42. Phosphate acetyltransferase, EC 2.3.1.222, 2.3.1.8
   Phosphate + Propanoyl-CoA => CoA + Propanoyl phosphate  (cytosol)

43. Uridine hydrolase, EC 3.2.2.3
   H2O + Uridine => D-Ribose + Uracil  (cytosol)
   Genes: ZS_bin_21_GM000371

44. Xylose isomerase, EC 5.3.1.5
   D-Xylose <=> D-Xylulose  (cytosol)

45. Xylulokinase, EC 2.7.1.17
   ATP + D-Xylulose => ADP + H+ + D-Xylulose 5-phosphate  (cytosol)
   Genes: ZS_bin_21_GM000122 or ZS_bin_21_GM000177 or ZS_bin_21_GM000474

46. Glycerol-3-phosphatase, EC 3.1.3.2, 3.1.3.21
   Glycerol 3-phosphate + H2O => Glycerol + Phosphate  (cytosol)
   Genes: ZS_bin_21_GM000023 or ZS_bin_21_GM001111

47. Glycerol kinase, EC 2.7.1.30
   ATP + Glycerol => ADP + Glycerol 3-phosphate + H+  (cytosol)

48. Phenylacetate-CoA ligase, EC 6.2.1.30
   ATP + CoA + Phenylacetic acid => AMP + Phenylacetyl-CoA + Diphosphate  (cytosol)
   Genes: ZS_bin_21_GM000585

49. Phenylacetyl-CoA thioesterase
   H2O + Phenylacetyl-CoA => CoA + H+ + Phenylacetic acid  (cytosol)

Genes: ZS_bin_21_GM000959, ZS_bin_21_GM000482, ZS_bin_21_GM000371, ZS_bin_21_GM000409, ZS_bin_21_GM000523, ZS_bin_21_GM000738, ZS_bin_21_GM000281, ZS_bin_21_GM000333, ZS_bin_21_GM000591, ZS_bin_21_GM000988, ZS_bin_21_GM000539, ZS_bin_21_GM000445, ZS_bin_21_GM000023, ZS_bin_21_GM001111, ZS_bin_21_GM000424, ZS_bin_21_GM001004, ZS_bin_21_GM000362, ZS_bin_21_GM000384, ZS_bin_21_GM000303, ZS_bin_21_GM001119, ZS_bin_21_GM000585, ZS_bin_21_GM000080, ZS_bin_21_GM000321, ZS_bin_21_GM000991, ZS_bin_21_GM000446, ZS_bin_21_GM000514, ZS_bin_21_GM000228, ZS_bin_21_GM000122, ZS_bin_21_GM000177, ZS_bin_21_GM000474

Subsystem: Alternate Carbon Metabolism